Biosynthesis of cofactors - Azospirillum sp. TSH100 (part 1 of 2)
KEGG pathway azs01240
Organism: Azospirillum sp. TSH100 (Prokaryotes > Bacteria > Alphaproteobacteria > Azospirillum)
The steps and any description are KEGG's general ones. This genome's genes are matched to them by orthology.
Class: Pathway map

Heme biosynthesis, plants and bacteria, glutamate => heme (module M00121, complete in this genome):
1. L-Glutamate => L-Glutamyl-tRNA(Glu). tRNA(Glu) + L-Glutamate + ATP <=> L-Glutamyl-tRNA(Glu) + Diphosphate + AMP (R05578, EC 6.1.1.17). Catalysed by glutamyl-tRNA synthetase: E6C72_01385, E6C72_11225.
2. L-Glutamyl-tRNA(Glu) => (S)-4-Amino-5-oxopentanoate. L-Glutamyl-tRNA(Glu) + NADPH + H+ <=> (S)-4-Amino-5-oxopentanoate + tRNA(Glu) + NADP+ (R04109, EC 1.2.1.70). Catalysed by glutamyl-tRNA reductase: E6C72_03895.
3. (S)-4-Amino-5-oxopentanoate => 5-Aminolevulinate. 5-Aminolevulinate <=> (S)-4-Amino-5-oxopentanoate (R02272, EC 5.4.3.8). Catalysed by glutamate-1-semialdehyde 2,1-aminomutase: E6C72_14720.
4. 5-Aminolevulinate => Porphobilinogen. 2 5-Aminolevulinate <=> Porphobilinogen + 2 H2O (R00036, EC 4.2.1.24). Catalysed by porphobilinogen synthase: hemB (E6C72_10205).
5. Porphobilinogen => Hydroxymethylbilane. 4 Porphobilinogen + H2O <=> Hydroxymethylbilane + 4 Ammonia (R00084, EC 2.5.1.61). Catalysed by hydroxymethylbilane synthase: hemC (E6C72_02605).
6. Hydroxymethylbilane => Uroporphyrinogen III. Hydroxymethylbilane <=> Uroporphyrinogen III + H2O (R03165, EC 4.2.1.75). Catalysed by uroporphyrinogen-III synthase: E6C72_02610, E6C72_29245.
7. Uroporphyrinogen III => Coproporphyrinogen III. Uroporphyrinogen III <=> Coproporphyrinogen III + 4 CO2 (R03197, EC 4.1.1.37). Catalysed by uroporphyrinogen decarboxylase: E6C72_04425.
8. Coproporphyrinogen III => Protoporphyrinogen IX. Coproporphyrinogen III + Oxygen <=> Protoporphyrinogen IX + 2 CO2 + 2 H2O (R03220, EC 1.3.3.3). Catalysed by coproporphyrinogen III oxidase: hemF (E6C72_19040). Alternatively: Coproporphyrinogen III + 2 S-Adenosyl-L-methionine <=> Protoporphyrinogen IX + 2 CO2 + 2 L-Methionine + 2 5'-Deoxyadenosine (R06895, EC 1.3.98.3). Catalysed by oxygen-independent coproporphyrinogen III oxidase: hemN (E6C72_03380).
9. Protoporphyrinogen IX => Protoporphyrin. Protoporphyrinogen IX + 3 Acceptor <=> Protoporphyrin + 3 Reduced acceptor (R12605, EC 1.3.99.-). Catalysed by protoporphyrinogen IX oxidase: hemJ (E6C72_04415), E6C72_13970.
10. Protoporphyrin => Heme. Protoporphyrin + Fe2+ <=> Heme + 2 H+ (R00310, EC 4.98.1.1). Catalysed by protoporphyrin/coproporphyrin ferrochelatase: hemH (E6C72_04420).

Cobalamin biosynthesis, cobyrinate a,c-diamide => cobalamin (module M00122, complete in this genome):
1. Cob(II)yrinate a,c diamide => Adenosyl cobyrinate a,c diamide. 2 ATP + 2 Cob(II)yrinate a,c diamide + [Reduced NADPH---hemoprotein reductase] <=> 2 Triphosphate + 2 Adenosyl cobyrinate a,c diamide + [Oxidized NADPH---hemoprotein reductase] (R12184, EC 2.5.1.17). Catalysed by cob(I)alamin adenosyltransferase: E6C72_30105; cob(I)alamin adenosyltransferase: cobO (E6C72_11145).
2. Adenosyl cobyrinate a,c diamide => Adenosyl cobyrinate hexaamide. Adenosyl cobyrinate a,c diamide + 4 L-Glutamine + 4 ATP + 4 H2O <=> Adenosyl cobyrinate hexaamide + 4 L-Glutamate + 4 Orthophosphate + 4 ADP (R05225, EC 6.3.5.10). Catalysed by adenosylcobyric acid synthase: E6C72_11140.
3. Adenosyl cobyrinate hexaamide => Adenosyl cobinamide. ATP + Adenosyl cobyrinate hexaamide + (R)-1-Aminopropan-2-ol <=> ADP + Orthophosphate + Adenosyl cobinamide (R07302, EC 6.3.1.10). Catalysed by adenosylcobinamide-phosphate synthase: E6C72_07370, E6C72_09940.
4. Adenosyl cobinamide => Adenosyl cobinamide phosphate. Adenosyl cobinamide + ATP <=> Adenosyl cobinamide phosphate + ADP (R05221, EC 2.7.1.156). Catalysed by adenosylcobinamide kinase / adenosylcobinamide-phosphate guanylyltransferase: cobU (E6C72_11150). Alternatively: Adenosyl cobinamide + GTP <=> Adenosyl cobinamide phosphate + GDP (R06558, EC 2.7.1.156). Catalysed by adenosylcobinamide kinase / adenosylcobinamide-phosphate guanylyltransferase: cobU.
  Alternative to steps 3-4: Adenosyl cobyrinate hexaamide => Adenosyl cobinamide phosphate. Adenosyl cobyrinate hexaamide + D-1-Aminopropan-2-ol O-phosphate + ATP <=> Adenosyl cobinamide phosphate + ADP + Orthophosphate (R06529, EC 6.3.1.10). Catalysed by adenosylcobinamide-phosphate synthase: E6C72_07370, E6C72_09940.
5. Adenosyl cobinamide phosphate => Adenosine-GDP-cobinamide. Adenosyl cobinamide phosphate + GTP <=> Adenosine-GDP-cobinamide + Diphosphate (R05222, EC 2.7.7.62). Catalysed by adenosylcobinamide kinase / adenosylcobinamide-phosphate guanylyltransferase: cobU.
6. New starting compound: Dimethylbenzimidazole => N1-(5-Phospho-alpha-D-ribosyl)-5,6-dimethylbenzimidazole. Nicotinate D-ribonucleotide + Dimethylbenzimidazole <=> Nicotinate + N1-(5-Phospho-alpha-D-ribosyl)-5,6-dimethylbenzimidazole + H+ (R04148, EC 2.4.2.21). Catalysed by nicotinate-nucleotide--dimethylbenzimidazole phosphoribosyltransferase: cobT (E6C72_06475).
7. N1-(5-Phospho-alpha-D-ribosyl)-5,6-dimethylbenzimidazole => alpha-Ribazole. N1-(5-Phospho-alpha-D-ribosyl)-5,6-dimethylbenzimidazole + H2O <=> alpha-Ribazole + Orthophosphate (R04594, EC 3.1.3.73). Catalysed by alpha-ribazole phosphatase: E6C72_02000.
8. Adenosine-GDP-cobinamide + alpha-Ribazole => Cobamide coenzyme. Cobamide coenzyme + GMP <=> Adenosine-GDP-cobinamide + alpha-Ribazole (R05223, EC 2.7.8.26). Catalysed by adenosylcobinamide-GDP ribazoletransferase: cobS (E6C72_01995).

NAD biosynthesis, aspartate => quinolinate => NAD (module M00115, complete in this genome):
1. L-Aspartate => Iminoaspartate. L-Aspartate + Oxygen <=> Iminoaspartate + Hydrogen peroxide (R00481, EC 1.4.3.16). Catalysed by L-aspartate oxidase: E6C72_27305.
2. Iminoaspartate => Quinolinate. Quinolinate + 2 H2O + Orthophosphate <=> Iminoaspartate + Glycerone phosphate (R04292, EC 2.5.1.72). Catalysed by quinolinate synthase: nadA (E6C72_27300).
3. Quinolinate => Nicotinate D-ribonucleotide. Nicotinate D-ribonucleotide + Diphosphate + CO2 <=> Quinolinate + 5-Phospho-alpha-D-ribose 1-diphosphate (R03348, EC 2.4.2.19). Catalysed by nicotinate-nucleotide pyrophosphorylase (carboxylating): E6C72_27310.
4. Nicotinate D-ribonucleotide => Deamino-NAD+. ATP + Nicotinate D-ribonucleotide <=> Diphosphate + Deamino-NAD+ (R03005, EC 2.7.7.18). Catalysed by nicotinate-nucleotide adenylyltransferase: E6C72_01665.
5. Deamino-NAD+ => NAD+. ATP + Deamino-NAD+ + Ammonia <=> AMP + Diphosphate + NAD+ (R00189, EC 6.3.1.5). Catalysed by NAD+ synthase: nadE (E6C72_01415), nadE (E6C72_13095). Alternatively: ATP + Deamino-NAD+ + L-Glutamine + H2O <=> AMP + Diphosphate + NAD+ + L-Glutamate (R00257, EC 6.3.5.1). Catalysed by NAD+ synthase (glutamine-hydrolysing): E6C72_19225.

Pyrimidine ribonucleotide biosynthesis, UMP => UDP/UTP,CDP/CTP (module M00052, complete in this genome):
1. UMP <=> UDP. ATP + UMP <=> ADP + UDP (R00158, EC 2.7.4.22). Catalysed by uridylate kinase: E6C72_11305.
2. UDP <=> UTP. ATP + UDP <=> ADP + UTP (R00156, EC 2.7.4.6). Catalysed by nucleoside-diphosphate kinase: E6C72_12095.
3. UTP => CTP. ATP + UTP + Ammonia <=> ADP + Orthophosphate + CTP (R00571, EC 6.3.4.2). Catalysed by CTP synthase: E6C72_10075. Alternatively: ATP + UTP + L-Glutamine + H2O <=> ADP + Orthophosphate + CTP + L-Glutamate (R00573, EC 6.3.4.2). Catalysed by CTP synthase: E6C72_10075.
4. CTP <=> CDP. ATP + CDP <=> ADP + CTP (R00570, EC 2.7.4.6). Catalysed by nucleoside-diphosphate kinase: E6C72_12095.

Coenzyme A biosynthesis, pantothenate => CoA (module M00120, complete in this genome):
1. Pantothenate => D-4'-Phosphopantothenate. ATP + Pantothenate <=> ADP + D-4'-Phosphopantothenate (R03018, EC 2.7.1.33). Catalysed by type III pantothenate kinase: E6C72_00615.
2. D-4'-Phosphopantothenate => (R)-4'-Phosphopantothenoyl-L-cysteine. CTP + D-4'-Phosphopantothenate + L-Cysteine <=> CMP + Diphosphate + (R)-4'-Phosphopantothenoyl-L-cysteine (R04231, EC 6.3.2.5). Catalysed by phosphopantothenoylcysteine decarboxylase / phosphopantothenate---cysteine ligase: coaBC (E6C72_05125).
3. (R)-4'-Phosphopantothenoyl-L-cysteine => Pantetheine 4'-phosphate. (R)-4'-Phosphopantothenoyl-L-cysteine <=> Pantetheine 4'-phosphate + CO2 (R03269, EC 4.1.1.36). Catalysed by phosphopantothenoylcysteine decarboxylase / phosphopantothenate---cysteine ligase: coaBC.
4. Pantetheine 4'-phosphate => Dephospho-CoA. ATP + Pantetheine 4'-phosphate <=> Diphosphate + Dephospho-CoA (R03035, EC 2.7.7.3). Catalysed by pantetheine-phosphate adenylyltransferase: coaD (E6C72_10140).
5. Dephospho-CoA => CoA. ATP + Dephospho-CoA <=> ADP + CoA (R00130, EC 2.7.1.24). Catalysed by dephospho-CoA kinase: E6C72_04445.

Molybdenum cofactor biosynthesis, GTP => molybdenum cofactor (module M00880, complete in this genome):
1. GTP => (8S)-3',8-Cyclo-7,8-dihydroguanosine 5'-triphosphate. GTP + S-Adenosyl-L-methionine + Reduced acceptor <=> (8S)-3',8-Cyclo-7,8-dihydroguanosine 5'-triphosphate + 5'-Deoxyadenosine + L-Methionine + Acceptor (R09394, EC 4.1.99.22). Catalysed by GTP 3',8-cyclase: moaA (E6C72_07595).
2. (8S)-3',8-Cyclo-7,8-dihydroguanosine 5'-triphosphate => Precursor Z. (8S)-3',8-Cyclo-7,8-dihydroguanosine 5'-triphosphate + H2O <=> Precursor Z + Diphosphate (R11372, EC 4.6.1.17). Catalysed by cyclic pyranopterin monophosphate synthase: moaC (E6C72_11205).
3. Precursor Z => Molybdopterin. Precursor Z + 2 Thiocarboxy-[sulfur-carrier protein] <=> Molybdopterin + 2 Sulfur-carrier protein (R09395, EC 2.8.1.12). Catalysed by molybdopterin synthase catalytic subunit: moaE (E6C72_10890).
4. Molybdopterin => Adenylated molybdopterin. ATP + Molybdopterin <=> Diphosphate + Adenylated molybdopterin (R09726, EC 2.7.7.75). Catalysed by molybdopterin adenylyltransferase: moaB (E6C72_29855); molybdopterin adenylyltransferase: E6C72_20935.
5. Adenylated molybdopterin => Molybdoenzyme molybdenum cofactor. Adenylated molybdopterin + Molybdate <=> Molybdoenzyme molybdenum cofactor + AMP + H2O (R09735, EC 2.10.1.1). Catalysed by molybdopterin molybdotransferase: E6C72_02080, E6C72_02085, E6C72_08960, E6C72_10900, E6C72_11210.

Adenine ribonucleotide biosynthesis, IMP => ADP,ATP (module M00049, complete in this genome):
1. IMP => N6-(1,2-Dicarboxyethyl)-AMP. GTP + IMP + L-Aspartate <=> GDP + Orthophosphate + N6-(1,2-Dicarboxyethyl)-AMP (R01135, EC 6.3.4.4). Catalysed by adenylosuccinate synthase: E6C72_20040.
2. N6-(1,2-Dicarboxyethyl)-AMP => AMP. N6-(1,2-Dicarboxyethyl)-AMP <=> Fumarate + AMP (R01083, EC 4.3.2.2). Catalysed by adenylosuccinate lyase: E6C72_07305.
3. AMP => ADP. ATP + AMP <=> 2 ADP (R00127, EC 2.7.4.3). Catalysed by adenylate kinase: E6C72_06975.
4. ADP => ATP. ATP + NDP <=> ADP + Nucleoside triphosphate (R00331, EC 2.7.4.6). Catalysed by nucleoside-diphosphate kinase: E6C72_12095.

Lipoic acid biosynthesis, plants and bacteria, octanoyl-ACP => dihydrolipoyl-E2/H (module M00881, complete in this genome):
1. Octanoyl-[acp] => [Lipoyl-carrier protein E2]-N6-octanoyl-L-lysine. Octanoyl-[acp] + Lipoyl-carrier protein E2 <=> [Lipoyl-carrier protein E2]-N6-octanoyl-L-lysine + Acyl-carrier protein (R12427, EC 2.3.1.181). Catalysed by lipoyl(octanoyl) transferase: lipB (E6C72_02710).
2. [Lipoyl-carrier protein E2]-N6-octanoyl-L-lysine => Enzyme N6-(dihydrolipoyl)lysine. [Lipoyl-carrier protein E2]-N6-octanoyl-L-lysine + [Fe-S] cluster scaffold protein carrying a [4Fe-4S]2+ cluster + 2 S-Adenosyl-L-methionine + 2 Reduced [2Fe-2S] ferredoxin + 8 H+ <=> Enzyme N6-(dihydrolipoyl)lysine + [Fe-S] cluster scaffold protein + 2 Hydrogen sulfide + 4 Fe2+ + 2 L-Methionine + 2 5'-Deoxyadenosine + 2 Oxidized [2Fe-2S] ferredoxin (R12423, EC 2.8.1.8). Catalysed by lipoyl synthase: lipA (E6C72_07995), lipA (E6C72_10750).
3. From the substrate of step 1: Octanoyl-[acp] => [Glycine cleavage system H]-N6-octanoyl-L-lysine. Octanoyl-[acp] + Glycine cleavage system H <=> [Glycine cleavage system H]-N6-octanoyl-L-lysine + Acyl-carrier protein (R12428, EC 2.3.1.181). Catalysed by lipoyl(octanoyl) transferase: lipB.
4. [Glycine cleavage system H]-N6-octanoyl-L-lysine => Dihydrolipoylprotein. [Glycine cleavage system H]-N6-octanoyl-L-lysine + [Fe-S] cluster scaffold protein carrying a [4Fe-4S]2+ cluster + 2 S-Adenosyl-L-methionine + 2 Reduced [2Fe-2S] ferredoxin + 8 H+ <=> Dihydrolipoylprotein + [Fe-S] cluster scaffold protein + 2 Hydrogen sulfide + 4 Fe2+ + 2 L-Methionine + 2 5'-Deoxyadenosine + 2 Oxidized [2Fe-2S] ferredoxin (R12424, EC 2.8.1.8). Catalysed by lipoyl synthase: lipA.

Glutathione biosynthesis, glutamate => glutathione (module M00118, complete in this genome):
1. L-Glutamate => gamma-L-Glutamyl-L-cysteine. ATP + L-Glutamate + L-Cysteine <=> ADP + Orthophosphate + gamma-L-Glutamyl-L-cysteine (R00894, EC 6.3.2.2). Catalysed by glutamate---cysteine ligase: E6C72_07800.
2. gamma-L-Glutamyl-L-cysteine => Glutathione. ATP + gamma-L-Glutamyl-L-cysteine + Glycine <=> ADP + Orthophosphate + Glutathione (R00497, EC 6.3.2.3). Catalysed by glutathione synthase: gshB (E6C72_04020).

Cobalamin biosynthesis, anaerobic, uroporphyrinogen III => sirohydrochlorin => cobyrinate a,c-diamide (module M00924, partly present):
1. Uroporphyrinogen III => Precorrin 2. 2 S-Adenosyl-L-methionine + Uroporphyrinogen III <=> 2 S-Adenosyl-L-homocysteine + Precorrin 2 (R03194, EC 2.1.1.107). Catalysed by uroporphyrin-III C-methyltransferase: cobA (E6C72_27075), cobA (E6C72_28960).
2. Precorrin 2 => Sirohydrochlorin. Precorrin 2 + NAD+ <=> Sirohydrochlorin + NADH + H+ (R03947, EC 1.3.1.76). Catalysed by precorrin-2 dehydrogenase: E6C72_08170.
3. Sirohydrochlorin => Cobalt-sirohydrochlorin. Reaction R05807. No gene is listed for this step.
4. Cobalt-sirohydrochlorin => Cobalt-factor III. Cobalt-sirohydrochlorin + S-Adenosyl-L-methionine <=> Cobalt-factor III + S-Adenosyl-L-homocysteine (R05808, EC 2.1.1.151). Catalysed by precorrin-2/cobalt-factor-2 C20-methyltransferase: E6C72_27035.
5. Cobalt-factor III => Cobalt-precorrin 4. S-Adenosyl-L-methionine + Cobalt-factor III + Reduced acceptor <=> S-Adenosyl-L-homocysteine + Cobalt-precorrin 4 + Acceptor (R11580, EC 2.1.1.272). Catalysed by precorrin-3B C17-methyltransferase / cobalt-factor III methyltransferase: cobJ (E6C72_27040).
6. Cobalt-precorrin 4 => Cobalt-precorrin 5A. Cobalt-precorrin 4 + S-Adenosyl-L-methionine <=> Cobalt-precorrin 5A + S-Adenosyl-L-homocysteine (R05810, EC 2.1.1.271). Catalysed by precorrin-4/cobalt-precorrin-4 C11-methyltransferase: cobM (E6C72_27065).
7. Cobalt-precorrin 5A => Cobalt-precorrin 5B. Cobalt-precorrin 5A + H2O <=> Cobalt-precorrin 5B + Acetaldehyde (R07772, EC 3.7.1.12). Catalysed by cobalt-precorrin 5A hydrolase: E6C72_27060.
8. Cobalt-precorrin 5B => Cobalt-precorrin 6. Cobalt-precorrin 5B + S-Adenosyl-L-methionine <=> Cobalt-precorrin 6 + S-Adenosyl-L-homocysteine (R07773, EC 2.1.1.195). Catalysed by cobalt-precorrin-5B (C1)-methyltransferase: E6C72_27070.
9. Cobalt-precorrin 6 => Cobalt-dihydro-precorrin 6. Cobalt-precorrin 6 + NADH + H+ <=> Cobalt-dihydro-precorrin 6 + NAD+ (R05812, EC 1.3.1.106). Catalysed by precorrin-6A/cobalt-precorrin-6A reductase: E6C72_27050.
10. Cobalt-dihydro-precorrin 6 => Cobalt-precorrin 7. Cobalt-dihydro-precorrin 6 + S-Adenosyl-L-methionine <=> Cobalt-precorrin 7 + S-Adenosyl-L-homocysteine + CO2 (R07774, EC 2.1.1.196). Catalysed by precorrin-6B C5,15-methyltransferase / cobalt-precorrin-6B C5,C15-methyltransferase: cbiE (E6C72_27055).
11. Cobalt-precorrin 7 => Cobalt-precorrin 8. Cobalt-precorrin 7 + S-Adenosyl-L-methionine <=> Cobalt-precorrin 8 + S-Adenosyl-L-homocysteine (R07775, EC 2.1.1.289). Catalysed by precorrin-6B C5,15-methyltransferase / cobalt-precorrin-6B C5,C15-methyltransferase: cbiE.
12. Cobalt-precorrin 8 <=> Cobyrinate (R05814, EC 5.4.99.60). Catalysed by precorrin-8X/cobalt-precorrin-8 methylmutase: E6C72_27030.
13. Cobyrinate => Cob(II)yrinate a,c diamide. Cobyrinate + 2 L-Glutamine + 2 ATP + 2 H2O <=> Cob(II)yrinate a,c diamide + 2 L-Glutamate + 2 ADP + 2 Orthophosphate (R05815, EC 6.3.5.11). Catalysed by cobyrinic acid a,c-diamide synthase: E6C72_27080.

Cobalamin biosynthesis, aerobic, uroporphyrinogen III => precorrin 2 => cobyrinate a,c-diamide (module M00925, partly present):
1. Uroporphyrinogen III => Precorrin 2. Reaction R03194 (cobA), as in step 1 of module M00924.
2. Precorrin 2 => Precorrin 3A. S-Adenosyl-L-methionine + Precorrin 2 <=> S-Adenosyl-L-homocysteine + Precorrin 3A + H+ (R03948, EC 2.1.1.130). Catalysed by precorrin-2/cobalt-factor-2 C20-methyltransferase: E6C72_27035.
3. Precorrin 3A => Precorrin 3B. Precorrin 3A + Oxygen + NADH + H+ <=> Precorrin 3B + NAD+ + H2O (R05217, EC 1.14.13.83). Catalysed by precorrin-3B synthase: cobG (E6C72_27025).
4. Precorrin 3B => Precorrin 4. S-Adenosyl-L-methionine + Precorrin 3B <=> S-Adenosyl-L-homocysteine + Precorrin 4 (R05180, EC 2.1.1.131). Catalysed by precorrin-3B C17-methyltransferase / cobalt-factor III methyltransferase: cobJ.
5. Precorrin 4 => Precorrin 5. S-Adenosyl-L-methionine + Precorrin 4 <=> S-Adenosyl-L-homocysteine + Precorrin 5 (R05181, EC 2.1.1.133). Catalysed by precorrin-4/cobalt-precorrin-4 C11-methyltransferase: cobM.
6. Precorrin 5 => Precorrin 6X. Reaction R05219. No gene is listed for this step.
7. Precorrin 6X => Precorrin 6Y. Precorrin 6Y + NADP+ <=> Precorrin 6X + NADPH + H+ (R05150, EC 1.3.1.54). Catalysed by precorrin-6A/cobalt-precorrin-6A reductase: E6C72_27050.
8. Precorrin 6Y => Precorrin 8X. 2 S-Adenosyl-L-methionine + Precorrin 6Y <=> 2 S-Adenosyl-L-homocysteine + Precorrin 8X + CO2 (R05149, EC 2.1.1.132). Catalysed by precorrin-6B C5,15-methyltransferase / cobalt-precorrin-6B C5,C15-methyltransferase: cbiE.
9. Precorrin 8X <=> Hydrogenobyrinate (R05177, EC 5.4.99.61). Catalysed by precorrin-8X/cobalt-precorrin-8 methylmutase: E6C72_27030.
10. Hydrogenobyrinate => Hydrogenobyrinate a,c diamide. Hydrogenobyrinate + 2 L-Glutamine + 2 ATP + 2 H2O <=> Hydrogenobyrinate a,c diamide + 2 Orthophosphate + 2 L-Glutamate + 2 ADP (R05224, EC 6.3.5.9). Catalysed by cobyrinic acid a,c-diamide synthase: E6C72_27080.
11. Hydrogenobyrinate a,c diamide => Cob(II)yrinate a,c diamide. Hydrogenobyrinate a,c diamide + Cobalt ion + ATP + H2O <=> Cob(II)yrinate a,c diamide + Orthophosphate + ADP + H+ (R05227, EC 6.6.1.2). Catalysed by cobaltochelatase CobN: cobN (E6C72_27020); cobaltochelatase CobS: cobS (E6C72_04800); cobaltochelatase CobT: cobT (E6C72_04795).

Riboflavin biosynthesis, plants and bacteria, GTP => riboflavin/FMN/FAD (module M00125, partly present):
1. GTP => 2,5-Diamino-6-(5-phospho-D-ribosylamino)pyrimidin-4(3H)-one. GTP + 4 H2O <=> Formate + 2,5-Diamino-6-(5-phospho-D-ribosylamino)pyrimidin-4(3H)-one + 2 Orthophosphate (R00425, EC 3.5.4.25). Catalysed by GTP cyclohydrolase II: ribA (E6C72_05510); 3,4-dihydroxy 2-butanone 4-phosphate synthase / GTP cyclohydrolase II: ribB (E6C72_08580).
2. 2,5-Diamino-6-(5-phospho-D-ribosylamino)pyrimidin-4(3H)-one => 5-Amino-6-(5'-phosphoribosylamino)uracil. 2,5-Diamino-6-(5-phospho-D-ribosylamino)pyrimidin-4(3H)-one + H2O <=> 5-Amino-6-(5'-phosphoribosylamino)uracil + Ammonia (R03459, EC 3.5.4.26). Catalysed by diaminohydroxyphosphoribosylaminopyrimidine deaminase / 5-amino-6-(5-phosphoribosylamino)uracil reductase: ribD (E6C72_08590).
3. 5-Amino-6-(5'-phosphoribosylamino)uracil => 5-Amino-6-(5'-phospho-D-ribitylamino)uracil. 5-Amino-6-(5'-phospho-D-ribitylamino)uracil + NADP+ <=> 5-Amino-6-(5'-phosphoribosylamino)uracil + NADPH + H+ (R03458, EC 1.1.1.193). Catalysed by diaminohydroxyphosphoribosylaminopyrimidine deaminase / 5-amino-6-(5-phosphoribosylamino)uracil reductase: ribD.
4. 5-Amino-6-(5'-phospho-D-ribitylamino)uracil => 5-Amino-6-(1-D-ribitylamino)uracil. Reaction R07280. No gene is listed for this step.
5. New starting compound: D-Ribulose 5-phosphate => L-3,4-Dihydroxybutan-2-one 4-phosphate. D-Ribulose 5-phosphate <=> L-3,4-Dihydroxybutan-2-one 4-phosphate + Formate (R07281, EC 4.1.99.12). Catalysed by 3,4-dihydroxy 2-butanone 4-phosphate synthase: ribB (E6C72_22085); 3,4-dihydroxy 2-butanone 4-phosphate synthase / GTP cyclohydrolase II: ribB.
6. 5-Amino-6-(1-D-ribitylamino)uracil + L-3,4-Dihydroxybutan-2-one 4-phosphate => 6,7-Dimethyl-8-(D-ribityl)lumazine. 5-Amino-6-(1-D-ribitylamino)uracil + L-3,4-Dihydroxybutan-2-one 4-phosphate <=> 6,7-Dimethyl-8-(D-ribityl)lumazine + 2 H2O + Orthophosphate (R04457, EC 2.5.1.78). Catalysed by 6,7-dimethyl-8-ribityllumazine synthase: ribH (E6C72_08575), E6C72_14325.
7. 6,7-Dimethyl-8-(D-ribityl)lumazine => Riboflavin. 2 6,7-Dimethyl-8-(D-ribityl)lumazine <=> Riboflavin + 5-Amino-6-(1-D-ribitylamino)uracil (R00066, EC 2.5.1.9). Catalysed by riboflavin synthase: E6C72_08585.
8. Riboflavin => FMN. ATP + Riboflavin <=> ADP + FMN (R00549, EC 2.7.1.26). Catalysed by riboflavin kinase / FMN adenylyltransferase: E6C72_07090.
9. FMN => FAD. ATP + FMN <=> Diphosphate + FAD (R00161, EC 2.7.7.2). Catalysed by riboflavin kinase / FMN adenylyltransferase: E6C72_07090.

Pimeloyl-ACP biosynthesis, BioC-BioH pathway, malonyl-ACP => pimeloyl-ACP (module M00572, partly present):
1. Malonyl-[acyl-carrier protein] => Malonyl-[acp] methyl ester. Reaction R09543. No gene is listed for this step.
2. Malonyl-[acp] methyl ester => 3-Ketoglutaryl-[acp] methyl ester. Malonyl-[acp] methyl ester + Malonyl-[acyl-carrier protein] <=> 3-Ketoglutaryl-[acp] methyl ester + CO2 + Acyl-carrier protein (R10115, EC 2.3.1.179, 2.3.1.41). Catalysed by 3-oxoacyl-[acyl-carrier-protein] synthase I: E6C72_23560; 3-oxoacyl-[acyl-carrier-protein] synthase II: fabF (E6C72_11560).
3. 3-Ketoglutaryl-[acp] methyl ester => 3-Hydroxyglutaryl-[acp] methyl ester. 3-Ketoglutaryl-[acp] methyl ester + NADPH + H+ <=> 3-Hydroxyglutaryl-[acp] methyl ester + NADP+ (R10116, EC 1.1.1.100). Catalysed by 3-oxoacyl-[acyl-carrier protein] reductase: E6C72_09785, fabG (E6C72_11570), E6C72_12940, fabG (E6C72_23545), E6C72_24305, E6C72_27160, E6C72_28060.
4. 3-Hydroxyglutaryl-[acp] methyl ester => Enoylglutaryl-[acp] methyl ester. 3-Hydroxyglutaryl-[acp] methyl ester <=> Enoylglutaryl-[acp] methyl ester + H2O (R10117, EC 4.2.1.59). Catalysed by 3-hydroxyacyl-[acyl-carrier-protein] dehydratase: fabZ (E6C72_11265).
5. Enoylglutaryl-[acp] methyl ester => Glutaryl-[acp] methyl ester. Enoylglutaryl-[acp] methyl ester + NADPH + H+ <=> Glutaryl-[acp] methyl ester + NADP+ (R10118, EC 1.3.1.10). Catalysed by enoyl-[acyl-carrier protein] reductase I: fabI (E6C72_00855), fabI (E6C72_08450).
6. Glutaryl-[acp] methyl ester => 3-Ketopimeloyl-[acp] methyl ester. Glutaryl-[acp] methyl ester + Malonyl-[acyl-carrier protein] <=> 3-Ketopimeloyl-[acp] methyl ester + CO2 + Acyl-carrier protein (R10119, EC 2.3.1.179, 2.3.1.41). Catalysed by 3-oxoacyl-[acyl-carrier-protein] synthase I: E6C72_23560; 3-oxoacyl-[acyl-carrier-protein] synthase II: fabF.
7. 3-Ketopimeloyl-[acp] methyl ester => 3-Hydroxypimeloyl-[acp] methyl ester. 3-Ketopimeloyl-[acp] methyl ester + NADPH + H+ <=> 3-Hydroxypimeloyl-[acp] methyl ester + NADP+ (R10120, EC 1.1.1.100). Catalysed by 3-oxoacyl-[acyl-carrier protein] reductase: E6C72_09785, fabG, E6C72_12940, E6C72_24305, E6C72_27160, E6C72_28060.
8. 3-Hydroxypimeloyl-[acp] methyl ester => Enoylpimeloyl-[acp] methyl ester. 3-Hydroxypimeloyl-[acp] methyl ester <=> Enoylpimeloyl-[acp] methyl ester + H2O (R10121, EC 4.2.1.59). Catalysed by 3-hydroxyacyl-[acyl-carrier-protein] dehydratase: fabZ.
9. Enoylpimeloyl-[acp] methyl ester => Pimeloyl-[acyl-carrier protein] methyl ester. Enoylpimeloyl-[acp] methyl ester + NADPH + H+ <=> Pimeloyl-[acyl-carrier protein] methyl ester + NADP+ (R10122, EC 1.3.1.10). Catalysed by enoyl-[acyl-carrier protein] reductase I: fabI.
10. Pimeloyl-[acyl-carrier protein] methyl ester => Pimeloyl-[acyl-carrier protein]. Reaction R09725. No gene is listed for this step.

Ubiquinone biosynthesis, prokaryotes, chorismate (+ polyprenyl-PP) => ubiquinol (module M00117, partly present):
1. Chorismate <=> 4-Hydroxybenzoate. Reaction R01302. No gene is listed for this step.
2. 4-Hydroxybenzoate + all-trans-Polyprenyl diphosphate => 4-Hydroxy-3-polyprenylbenzoate. all-trans-Polyprenyl diphosphate + 4-Hydroxybenzoate <=> 4-Hydroxy-3-polyprenylbenzoate + Diphosphate (R05000, EC 2.5.1.39). Catalysed by 4-hydroxybenzoate polyprenyltransferase: E6C72_07785.
3. 4-Hydroxy-3-polyprenylbenzoate => 2-Polyprenylphenol. 2-Polyprenylphenol + CO2 <=> 4-Hydroxy-3-polyprenylbenzoate (R04985, EC 4.1.1.98). Catalysed by 4-hydroxy-3-polyprenylbenzoate decarboxylase: E6C72_01500; flavin prenyltransferase: E6C72_11855.
4. 2-Polyprenylphenol => 2-Polyprenyl-6-hydroxyphenol. Reaction R08768. No gene is listed for this step.
